One subsystem of iAB965 (AJBones/PhD-Models), a genome-scale metabolic model of an organism or community that the file does not name: 8 reactions and 18 genes.

1. ATP:carbamate phosphotransferase
   ATP + Carbamate → ADP + Carbamoyl phosphate  (cytoplasm)
   Genes: gp_Cbei___ONE____NINE____SIX____NINE__

2. reduced ferredoxin:dinitrogen oxidoreductase (ATP-hydrolysing)
   16 ATP + 4 Reduced ferredoxin + 16 H2O + nitrogen → 16 ADP + 4 Oxidized ferredoxin + 6 H+ + H2 + 2 Ammonium + 16 Phosphate  (cytoplasm)
   Genes: gp_Cbei___ZERO____SIX____THREE____TWO__ or gp_Cbei___ZERO____SIX____THREE____ONE__ or gp_Cbei___ZERO____SIX____TWO____THREE__ or gp_Cbei___ZERO____SIX____TWO____ONE__ or gp_Cbei___ZERO____SIX____TWO____ZERO__ or gp_Cbei___ZERO____SIX____ONE____THREE__ or gp_Cbei___ZERO____SIX____ONE____TWO__ or gp_Cbei___TWO____ZERO____ZERO____FIVE__ or gp_Cbei___TWO____ZERO____ZERO____FOUR__ or gp_Cbei___TWO____ZERO____ZERO____THREE__ or gp_Cbei___TWO____ZERO____ZERO____TWO__ or gp_Cbei___ONE____NINE____NINE____NINE__

3. Ammonia:ferredoxin oxidoreductase
   3 Reduced ferredoxin + 8 H+ + Nitrite → 3 Oxidized ferredoxin + 2 H2O + Ammonium  (cytoplasm)
   Genes: gp_Cbei___ZERO____EIGHT____THREE____TWO__ or gp_Cbei___THREE____ZERO____TWO____FOUR__

4. glutamate synthase (ferredoxin)
   2-Oxoglutarate + Reduced ferredoxin + L-Glutamine + 2 H+ → Oxidized ferredoxin + 2 L-Glutamate  (cytoplasm)
   Genes: gp_Cbei___FOUR____TWO____ZERO____FOUR__

5. Carbonic acid hydro-lyase
   Carbonic acid ⇌ CO2 + H2O  (cytoplasm)
   Genes: gp_Cbei___FOUR____FOUR____TWO____FIVE__

6. HCO3 equilibration reaction, EC 4.2.1.1
   CO2 + H2O ⇌ H+ + Bicarbonate  (cytoplasm)
   Genes: gp_Cbei___FOUR____FOUR____TWO____FIVE__

7. ammonium-hydroxide:NADP+ oxidoreductase
   4 H+ + 3 NADH + Nitrite → H2O + 3 NAD+ + Ammonium hydroxide  (cytoplasm)
   Genes: gp_Cbei___THREE____ZERO____ONE____NINE__

8. ammonium-hydroxide:NAD(P)+ oxidoreductase, EC 1.7.1.4
   4 H+ + 3 NADPH + Nitrite → H2O + 3 NADP+ + Ammonium hydroxide  (cytoplasm)
   Genes: gp_Cbei___THREE____ZERO____ONE____NINE__

Genes: gp_Cbei___ONE____NINE____SIX____NINE__, gp_Cbei___ZERO____SIX____THREE____TWO__, gp_Cbei___ZERO____SIX____THREE____ONE__, gp_Cbei___ZERO____SIX____TWO____THREE__, gp_Cbei___ZERO____SIX____TWO____ONE__, gp_Cbei___ZERO____SIX____TWO____ZERO__, gp_Cbei___ZERO____SIX____ONE____THREE__, gp_Cbei___ZERO____SIX____ONE____TWO__, gp_Cbei___TWO____ZERO____ZERO____FIVE__, gp_Cbei___TWO____ZERO____ZERO____FOUR__, gp_Cbei___TWO____ZERO____ZERO____THREE__, gp_Cbei___TWO____ZERO____ZERO____TWO__, gp_Cbei___ONE____NINE____NINE____NINE__, gp_Cbei___ZERO____EIGHT____THREE____TWO__, gp_Cbei___THREE____ZERO____TWO____FOUR__, gp_Cbei___FOUR____TWO____ZERO____FOUR__, gp_Cbei___FOUR____FOUR____TWO____FIVE__, gp_Cbei___THREE____ZERO____ONE____NINE__

Subsystem: Nitrogen metabolism